2702.478 (emmamglass/bacterialvaginosis_interactions): Exchange and demand reactions
Organism: Gardnerella vaginalis
109 reactions.

Boundary reactions, extracellular, both ways: Selenate; Citrate; K+; Quinolinate; Ala-Ala; L-alanine-D-glutamate-meso-2,6-diaminoheptanedioate-D-alanine; Oxaloacetate; Catechol; Sulfate; Mg; Tetrathionate; L-ala-L-his; Verbascose; L-ala-L-gln; L-ala-L-leu; Malonyl-CoA; FADH2; L-Malate; fe3; hexadecanoyl-acp; Ca2+; Co3+; fructoselysine; 3-Methyl-2-oxobutanoate; dAMP; Na+; Acetyl-ACP; Farnesyldiphosphate; Tetradecenoyl-CoA; Glycerophosphoglycerol; 3MOP; Selenite; Sphinganine 1-phosphate; TPP; Selenocysteine; tetracosanoate; L-Prolinylglycine; Farnesylfarnesylgeraniol; L-met-L-ala; Cl-; Mn2+; Dethiobiotin; 5-Methyltetrahydrofolate; UDP-N-acetylglucosamine; methymenaquinol 7; H+; H2O; Sulfite; L-Alanine; L-Arginine; L-Asparagine; L-Aspartate; L-Cysteine; L-Glutamine; L-Glutamate; Glycine; L-Histidine; L-Isoleucine; L-Leucine; L-Lysine; L-Methionine; L-Phenylalanine; L-Proline; L-Serine; L-Threonine; L-Tryptophan; L-Tyrosine; L-Valine; D-Glucose; Co2+; Fe2+; 4MOP; Putrescine; Succinate; PACT; Niacin; LL-2,6-Diaminopimelate; Citrulline; Prephenate; 4-Hydroxybutanoate; 2-Hydroxybutyrate; 5-10-Methylenetetrahydrofolate; Galactose; Dephospho-CoA; Sarcosine; Nitrite; Dihydropteroate; N-Acetyl-D-glucosamine1-phosphate; N-Acetylputrescine; NH3; Phosphopantetheine; Pantoate; FAD; 2-Dehydropantoate; O2; 6-hydroxymethyl dihydropterin; N2.
Boundary reactions, cytosol, leaves the system: Biomass.
Boundary reactions, extracellular, leaves the system: 2-Oxoglutarate; Phosphate; Fumarate; 1,3-Bisphospho-D-glycerate; UDPglucuronate; Uracil; Cysteamine; Formate; UMP; UTP; Dihydroneopterin.